One subsystem of GCF_020709285.1 (pascalaldo/bigg_models_data), a genome-scale metabolic model of an organism or community that the file does not name: 6 reactions and 3 genes.
The model file names no subsystems; reactions are grouped by the subsystem or pathway that their identifiers have in BiGG, VMH, KEGG or MetaCyc, so a group may be only a fragment of its pathway.

1. Deoxycytidine kinase, EC 2.7.1.145, 2.7.1.213, 2.7.1.74
   ATP + Deoxycytidine => ADP + DCMP + H+  (cytosol)
   Genes: CLOINNGCF_020709285_05105

2. NAD kinase  GTP, EC 2.7.1.23
   GTP + NAD+ => GDP + H+ + NADP+  (cytosol)
   Genes: CLOINNGCF_020709285_03125

3. NAD kinase  dATP, EC 2.7.1.23
   DATP + NAD+ => DADP + H+ + NADP+  (cytosol)
   Genes: CLOINNGCF_020709285_03125

4. NAD kinase  dCTP, EC 2.7.1.23
   DCTP + NAD+ => DCDP + H+ + NADP+  (cytosol)
   Genes: CLOINNGCF_020709285_03125

5. NAD kinase  dTTP, EC 2.7.1.23
   DTTP + NAD+ => DTDP + H+ + NADP+  (cytosol)
   Genes: CLOINNGCF_020709285_03125

6. Phosphoribosylaminoimidazole synthetase, EC 6.3.3.1
   ATP + 2-(Formamido)-N1-(5-phospho-D-ribosyl)acetamidine => ADP + 5-amino-1-(5-phospho-D-ribosyl)imidazole + H+ + Phosphate  (cytosol)
   Genes: CLOINNGCF_020709285_02880

Subsystem: Nucleotides and nucleic acids